One subsystem of Aquificota (hariszaf/metabolic_toy_model), a genome-scale metabolic model of an organism or community that the file does not name: 4 reactions and 2 genes.
The model file names no subsystems; reactions are grouped by the subsystem or pathway that their identifiers have in BiGG, VMH, KEGG or MetaCyc, so a group may be only a fragment of its pathway.

1. Maltose:phosphate 1-beta-D-glucosyltransferase, EC 2.4.1.8
   Phosphate + Maltose ⇌ D-Glucose + beta-D-Glucose 1-phosphate  (cytosol)
   Genes: AAC06896

2. Amylomaltase (maltotetraose), EC 2.4.1.25, 2.4.1.8, 3.2.1.20
   Maltose + Maltotetraose ⇌ D-Glucose + Maltopentaose  (cytosol)
   Genes: AAC06897

3. Amylomaltase (maltopentaose), EC 2.4.1.25, 2.4.1.8, 3.2.1.20
   Maltose + Maltopentaose ⇌ D-Glucose + Maltohexaose  (cytosol)
   Genes: AAC06897

4. Amylomaltase (maltotriose), EC 2.4.1.25, 2.4.1.8, 3.2.1.20
   Maltose + Amylotriose ⇌ D-Glucose + Maltotetraose  (cytosol)
   Genes: AAC06897

Subsystem: Starch and sucrose metabolism